One subsystem of SRR9206046.asm1 (Gibbons-Lab/2021_microbiome_course_data), a genome-scale metabolic model of an organism or community that the file does not name: 16 reactions and 19 genes.
The model file names no subsystems; reactions are grouped by the subsystem or pathway that their identifiers have in BiGG, VMH, KEGG or MetaCyc, so a group may be only a fragment of its pathway.

1. GTP cyclohydrolase II
   GTP + 3 H2O => 2 5 Diamino 6 hydroxy 4 5 phosphoribosylamino pyrimidine + Formate + 2 H+ + Diphosphate  (cytosol)
   Genes: k141_48_144

2. ATP:GTP 3'-diphosphotransferase, EC 2.7.6.5
   ATP + GTP => AMP + Guanosine 3'-diphosphate 5'-triphosphate + H+  (cytosol)
   Genes: k141_48_195

3. Nicotinamide ribonucleotide phosphohydrolase
   H2O + NMN => Phosphate + N Ribosylnicotinamide  (cytosol)
   Genes: k141_64_344

4. Purine-nucleoside phosphorylase
   Phosphate + N Ribosylnicotinamide <=> Nicotinamide + Alpha-D-Ribose 1-phosphate + H+  (cytosol)
   Genes: k141_48_23

5. Nucleotide phosphatase
   Nicotinate D-ribonucleoside + Phosphate <=> Nicotinate + Alpha-D-Ribose 1-phosphate + H+  (cytosol)
   Genes: k141_48_23

6. Pantothenate synthase
   Beta-Alanine + ATP + (R)-Pantoate => AMP + (R)-Pantothenate + Diphosphate + H+  (cytosol)
   Genes: k141_45_72

7. Phosphopantothenate-cysteine ligase
   D-4'-Phosphopantothenate + CTP + L-Cysteine => N-((R)-4-Phosphopantothenoyl)-L-cysteine + CMP + Diphosphate + H+  (cytosol)
   Genes: k141_64_393

8. Riboflavin synthase
   4-(1-D-Ribitylamino)-5-aminouracil + 3,4-dihydroxy-2-butanone 4-phosphate => 6,7-Dimethyl-8-(1-D-ribityl)lumazine + 2 H2O + Phosphate  (cytosol)
   Genes: k141_64_307

9. Staphyloferrin A Mediated Iron Acquisition
   Fe2+ + Staphyloferrin A <=> Iron bound extracellular staphyloferrin A  (extracellular space)
   Genes: k141_64_354

10. Staphyloferrin B Mediated Iron Acquisition
   Fe2+ + Staphyloferrin B <=> Iron bound extracellular staphyloferrin B  (extracellular space)
   Genes: k141_64_354

11. Superoxide dismutase
   2 Superoxide anion + 2 H+ => Hydrogen peroxide + O2  (cytosol)
   Genes: k141_64_436

12. Hydrogen peroxide reductase (thioredoxin), EC 1.11.1.15, 1.11.1.16
   Hydrogen peroxide + Reduced thioredoxin => 2 H2O + Oxidized thioredoxin  (cytosol)
   Genes: k141_48_152 or k141_48_36 or k141_64_121 or (k141_35_197 and k141_64_121) or (k141_48_152 and k141_48_36) or (k141_48_192 and k141_48_36) or (k141_48_36 and k141_64_121) or (k141_48_36 and k141_64_120 and k141_64_121)

13. Thiamine diphosphokinase
   ATP + Thiamin => AMP + Thiamine diphosphate + H+  (cytosol)

14. Glycine-cleavage complex
   GcvH N6-(lipoyl)lysine + Glycine + H+ => CO2 + S-Aminomethyldihydrolipoylprotein (gcvH)  (cytosol)
   Genes: k141_64_342 and k141_64_403

15. Glycine cleavage complex
   S-Aminomethyldihydrolipoylprotein (gcvH) + 5,6,7,8-Tetrahydrofolate => Dihydrolipolprotein (gcvH) + 5,10-Methylenetetrahydrofolate + Ammonium  (cytosol)
   Genes: k141_0_15 and k141_64_403

16. Glycine-cleavage complex
   Dihydrolipolprotein (gcvH) + NAD+ <=> GcvH N6-(lipoyl)lysine + H+ + NADH  (cytosol)
   Genes: k141_48_171 and k141_64_403

Subsystem: Cofactor and Prosthetic Group Metabolism